Path2Models BMID000000141894: Reactions with no subsystem (part 4 of 4)
Organism: Clostridium difficile (strain R20291)
658 reactions and 409 genes.

reaction | equation | compartment | EC | gene rule | PMID
MNXR61786_i | H2O + a peptide with a leader sequence ⇌ a leader sequence + a peptide | intracellular | 3.4.21.89 | MetaCyc_GJP4_553_MONOMER or MetaCyc_GJP4_1252_MONOMER | -
MNXR61809_i | H2O + a O-sialoglycoprotein ⇌ a peptide | intracellular | 3.4.24.57 | MetaCyc_GJP4_220_MONOMER or MetaCyc_GJP4_1120_MONOMER | -
MNXR61783_i | oligopeptide ⇌ a peptide | intracellular | 3.4.21.83, 3.4.24.16, 3.4.24.70 | MetaCyc_GJP4_3410_MONOMER or MetaCyc_GJP4_703_MONOMER or MetaCyc_GJP4_1146_MONOMER or MetaCyc_GJP4_2114_MONOMER or MetaCyc_GJP4_3225_MONOMER or MetaCyc_GJP4_3282_MONOMER | -
MNXR61807_i | H2O + protein polypeptide chain ⇌ a peptide | intracellular | 3.4.24.-, 3.4.24.55, 3.4.24.76, 3.4.24.77 | MetaCyc_GJP4_703_MONOMER or MetaCyc_GJP4_1146_MONOMER or MetaCyc_GJP4_2114_MONOMER or MetaCyc_GJP4_3225_MONOMER or MetaCyc_GJP4_3282_MONOMER | -
MNXR63920_i | H(+) + a peptidoglycan dimer (meso-diaminopimelate containing) + Undecaprenyl diphosphate ⇌ 2 N-acetylmuramoyl-L-alanyl-D-glutamyl-meso-2,6-diaminopimelyl-D-alanyl-D-alanine-diphosphoundecaprenyl-N-acetylglucosamine | intracellular | 2.4.1.129 | - | -
MNXR61613_i | pyruvate + 3'-phospho-L-histidine ⇌ a [protein]-L-histidine + phosphoenolpyruvate | intracellular | 2.7.3.9 | MetaCyc_GJP4_2723_MONOMER | -
RXN-14033 | alpha-aminobutyric acid + H2O ⇌ 2-oxobutanoate + NH4(+) + 2 H(+) | intracellular | - | MetaCyc_GJP4_3502_MONOMER | -
MNXR37249_i | H2O + 4-aminoimidazole ⇌ 2 H(+) + NH4(+) + 4-imidazolone | intracellular | 3.5.4.8 | - | -
MNXR37275_i | H(+) + H2O + 4-imidazolone ⇌ N-formimidoylglycine zwitterion | intracellular | 3.5.2.- | - | -
MNXR21397_i | H(+) + diphosphate(3-) + N-acetylmuramoyl-L-alanyl-D-isoglutaminyl-N-(β-D-asparaginyl)-L-lysyl-D-alanyl-D-alanine-diphosphoundecaprenyl-N-acetylglucosamine + AMP ⇌ N-acetylmuramoyl-L-alanyl-D-isoglutaminyl-N-(β-D-asparatyl)-L-lysyl-D-alanyl-D-alanine-diphosphoundecaprenyl-N-acetylglucosamine + NH4(+) + ATP | intracellular | 6.3.1.- | MetaCyc_GJP4_436_MONOMER or MetaCyc_GJP4_1610_MONOMER or MetaCyc_GJP4_2660_MONOMER | -
MNXR21404_i | H(+) + N-acetylmuramoyl-L-alanyl-D-glutamyl-L-lysyl-D-alanine-diphosphoundecaprenyl-N-acetylglucosamine + NH4(+) ⇌ H(+) + N-acetylmuramoyl-L-alanyl-D-isoglutaminyl-L-lysyl-D-alanyl-diphosphoundecaprenyl-N-acetylglucosamine + H2O | intracellular | - | - | -
MNXR21403_i | H(+) + N-acetylmuramoyl-L-alanyl-D-isoglutaminyl-N-(β-D-asparatyl)-L-lysyl-D-alanine-diphosphoundecaprenyl-N-acetylglucosamine + ADP + phosphate ⇌ N-acetylmuramoyl-L-alanyl-D-isoglutaminyl-L-lysyl-D-alanyl-diphosphoundecaprenyl-N-acetylglucosamine + ATP + D-aspartate(1-) | intracellular | 6.3.1.12 | - | -
MNXR4373_i: diphosphate phosphohydrolase | H(+) + 2 phosphate ⇌ diphosphate(3-) + H2O | intracellular | 3.6.1.1 | MetaCyc_GJP4_412_MONOMER | -
MNXR3900_i | H2O + dATP ⇌ H(+) + diphosphate(3-) + dAMP | intracellular | 3.6.1.- | MetaCyc_GJP4_1223_MONOMER | -
MNXR55232_i | 2-Amino-4-hydroxy-6-hydroxymethyl-7,8-dihydropteridine diphosphate + 4-(β-D-ribofuranosyl)aminobenzene-5'-phosphate ⇌ 2 H(+) + diphosphate(3-) + 7,8-H2pterin-6-yl-methyl-4-(β-D-ribofuranosyl)aminobenzene 5'-phosphate | intracellular | - | MetaCyc_GJP4_1379_MONOMER | -
MNXR14612_i | diphosphate(3-) + RNA ⇌ RNA + ribonucleoside triphosphate | intracellular | 2.7.7.48, 2.7.7.6 | MetaCyc_GJP4_112_MONOMER or MetaCyc_GJP4_113_MONOMER or MetaCyc_GJP4_148_MONOMER | -
MNXR17217_i | RNA + ribonucleoside diphosphate ⇌ RNA + phosphate | intracellular | 2.7.7.56, 2.7.7.8 | MetaCyc_GJP4_1239_MONOMER or MetaCyc_GJP4_3249_MONOMER | -
MNXR61660_i | RNA + H2O ⇌ a 3' phosphooligonucleotide + nucleoside 3'-phosphate | intracellular | 3.1.27.1, 3.1.27.5 | MetaCyc_GJP4_1077_MONOMER or MetaCyc_GJP4_1361_MONOMER or MetaCyc_GJP4_1555_MONOMER or MetaCyc_GJP4_2503_MONOMER | -
MNXR36946_i | H2O + ribonucleoside triphosphate ⇌ H(+) + diphosphate(3-) + a nucleoside monophosphate | intracellular | 3.6.1.19 | MetaCyc_GJP4_3418_MONOMER | -
RXN0-7023 | RNase R degradation substrate RNA: + H2O ⇌ a nucleoside monophosphate + a diribonucleotide: | intracellular | - | MetaCyc_GJP4_3098_MONOMER | -
MNXR61655_i | H2O + a RNA-DNA hybrid ⇌ DNA + a nucleoside monophosphate | intracellular | 3.1.26.4 | MetaCyc_GJP4_1182_MONOMER | -
MNXR61637_i | H2O + single-stranded DNA ⇌ a single-stranded oligodeoxyribonucleotide + a nucleoside monophosphate | intracellular | 3.1.11.6 | MetaCyc_GJP4_1121_MONOMER or MetaCyc_GJP4_1122_MONOMER | -
MNXR62054_i | H2O + a dinucleotide (nucleic acid) ⇌ 2 H(+) + 2 a nucleoside monophosphate | intracellular | 3.6.1.9 | MetaCyc_GJP4_3316_MONOMER | -
MNXR38001_i | a tRNA precursor with a 5' extension and a short 3' extension ⇌ a tRNA precursor with a 5' extension + a nucleoside monophosphate | intracellular | 3.1.13.5 | - | -
MNXR24308_i | a tRNA precursor with a 5' extension ⇌ a single-stranded RNA + an uncharged tRNA | intracellular | 3.1.26.5 | MetaCyc_GJP4_1077_MONOMER or MetaCyc_GJP4_1361_MONOMER or MetaCyc_GJP4_1555_MONOMER or MetaCyc_GJP4_2503_MONOMER or MetaCyc_GJP4_3632_MONOMER | -
MNXR19665_i | a tRNA precursor with a 5' extension and a short 3' extension ⇌ a single-stranded RNA + a tRNA precursor with a short 3' extension | intracellular | 3.1.26.5 | MetaCyc_GJP4_1077_MONOMER or MetaCyc_GJP4_1361_MONOMER or MetaCyc_GJP4_1555_MONOMER or MetaCyc_GJP4_2503_MONOMER or MetaCyc_GJP4_3632_MONOMER | -
MNXR19663_i | RNase III mRNA processing substrate ⇌ RNase III processing product mRNA + 2 a single-stranded RNA | intracellular | 3.1.26.3 | MetaCyc_GJP4_1077_MONOMER or MetaCyc_GJP4_1167_MONOMER or MetaCyc_GJP4_1361_MONOMER or MetaCyc_GJP4_1555_MONOMER or MetaCyc_GJP4_2503_MONOMER | -
MNXR24321_i | RNase E mRNA processing substrate ⇌ RNase E processing product mRNA + a single-stranded RNA | intracellular | 3.1.26.12 | MetaCyc_GJP4_1077_MONOMER or MetaCyc_GJP4_1361_MONOMER or MetaCyc_GJP4_1555_MONOMER or MetaCyc_GJP4_2503_MONOMER | -
MNXR19661_i | RNase E degradation substrate mRNA ⇌ a single-stranded RNA | intracellular | 3.1.26.12 | MetaCyc_GJP4_1077_MONOMER or MetaCyc_GJP4_1361_MONOMER or MetaCyc_GJP4_1555_MONOMER or MetaCyc_GJP4_2503_MONOMER | -
MNXR24322_i | 5S rRNA + 2 a single-stranded RNA ⇌ 9S rRNA | intracellular | 3.1.26.12 | MetaCyc_GJP4_1077_MONOMER or MetaCyc_GJP4_1361_MONOMER or MetaCyc_GJP4_1555_MONOMER or MetaCyc_GJP4_2503_MONOMER | -
MNXR24323_i | RNase G degradation substrate mRNA ⇌ 2 a single-stranded RNA | intracellular | 3.1.26.12 | MetaCyc_GJP4_1077_MONOMER or MetaCyc_GJP4_1361_MONOMER or MetaCyc_GJP4_1555_MONOMER or MetaCyc_GJP4_2503_MONOMER | -
MNXR38002_i | a tRNA precursor with a short 3' extension ⇌ an uncharged tRNA + a nucleoside monophosphate | intracellular | 3.1.13.5 | - | -
MNXR38000_i | ribonucleoside diphosphate + an uncharged tRNA ⇌ a tRNA precursor with a short 3' extension + phosphate | intracellular | 2.7.7.56 | MetaCyc_GJP4_3249_MONOMER | -
MNXR37944_i | a tRNA precursor with a 5' extension and a long 3' trailer ⇌ a tRNA precursor with a 5' extension + a nucleoside monophosphate | intracellular | 3.1.13.1 | - | -
MNXR37999_i | ribonucleoside diphosphate + a tRNA precursor with a 5' extension ⇌ a tRNA precursor with a 5' extension and a short 3' extension + phosphate | intracellular | 2.7.7.56 | MetaCyc_GJP4_3249_MONOMER | -
MNXR24313_i | a polycistronic tRNA precursor ⇌ a tRNA precursor with a 5' extension and a short 3' extension + a polycistronic tRNA precursor | intracellular | 3.1.26.12 | MetaCyc_GJP4_1077_MONOMER or MetaCyc_GJP4_1361_MONOMER or MetaCyc_GJP4_1555_MONOMER or MetaCyc_GJP4_2503_MONOMER | -
MNXR37998_i | a tRNA precursor with a 5' extension and a long 3' trailer ⇌ a tRNA precursor with a 5' extension and a short 3' extension + a nucleoside monophosphate | intracellular | 3.1.13.1 | MetaCyc_GJP4_1077_MONOMER or MetaCyc_GJP4_1361_MONOMER or MetaCyc_GJP4_1555_MONOMER or MetaCyc_GJP4_2503_MONOMER | -
MNXR36394_i: 5'-ribonucleotide phosphohydrolase | H2O + a nucleoside monophosphate ⇌ ribonucleoside + phosphate | intracellular | 3.1.3.31, 3.1.3.5 | MetaCyc_GJP4_2501_MONOMER | -
MNXR48454_i: Nucleotide phosphohydrolase | H2O + a nucleotide ⇌ ribonucleoside + phosphate | intracellular | 3.1.3.31 | MetaCyc_GJP4_270_MONOMER | -
MNXR37948_i | DNA ⇌ a nucleoside monophosphate | intracellular | 3.1.11.- | MetaCyc_GJP4_904_MONOMER | -
MNXR36848_i | a nucleoside monophosphate ⇌ RNase II degradation substrate mRNA | intracellular | 3.1.13.1 | MetaCyc_GJP4_1077_MONOMER or MetaCyc_GJP4_1361_MONOMER or MetaCyc_GJP4_1555_MONOMER or MetaCyc_GJP4_2503_MONOMER | -
MNXR24306_i | a polycistronic tRNA precursor ⇌ a polycistronic tRNA precursor + a tRNA precursor with a 5' extension and a long 3' trailer | intracellular | 3.1.26.12 | MetaCyc_GJP4_1077_MONOMER or MetaCyc_GJP4_1361_MONOMER or MetaCyc_GJP4_1555_MONOMER or MetaCyc_GJP4_2503_MONOMER | -
MNXR36856_i | ATP + DNA ⇌ ADP + a double stranded DNA with 5'-terminal phosphate + phosphate | intracellular | 3.1.21.3 | MetaCyc_GJP4_2989_MONOMER or MetaCyc_GJP4_2992_MONOMER | -
MNXR61738_i | DNA + an alkylated nucleobase ⇌ an alkylated DNA + H2O | intracellular | 3.2.2.21 | MetaCyc_GJP4_1423_MONOMER | -
MNXR59141_i: Deoxynucleoside triphosphate:DNA deoxynucleotidyltransferase | 2'-deoxyribonucleoside triphosphate + DNA ⇌ diphosphate(3-) + DNA | intracellular | 2.7.7.31, 2.7.7.49, 2.7.7.7 | MetaCyc_GJP4_11_MONOMER or MetaCyc_GJP4_904_MONOMER or MetaCyc_GJP4_1044_MONOMER or MetaCyc_GJP4_1226_MONOMER or MetaCyc_GJP4_1504_MONOMER or MetaCyc_GJP4_2361_MONOMER or MetaCyc_GJP4_3299_MONOMER or MetaCyc_GJP4_3468_MONOMER | -
MNXR61647_i | H2O + DNA ⇌ a 5'-phospho terminated DNA + a 3'-hydroxy terminated DNA | intracellular | 3.1.21.7 | MetaCyc_GJP4_3458_MONOMER | -
MNXR62135_i | selenophosphate + O-phospho-L-seryl-tRNA(Sec) ⇌ diphosphate(3-) + H2O + L-selenocysteinyl-tRNA(Sec) | intracellular | 2.9.1.2 | MetaCyc_GJP4_2464_MONOMER or MetaCyc_GJP4_3589_MONOMER | -
MNXR63932_i | H(+) + a 1,2-diacylglycerol-3-phosphate + CTP(3-) ⇌ diphosphate(3-) + a CDP-2,3,4-saturated-diacylglycerol | intracellular | 2.7.7.41 | MetaCyc_GJP4_2119_MONOMER | -
MNXR63935_i | Dimethylallyl diphosphate + polynucleotide ⇌ diphosphate(3-) + a tRNA containing N6-dimethylallyladenosine | intracellular | 2.5.1.75 | MetaCyc_GJP4_1976_MONOMER | -
MNXR22341_i | diphosphate(3-) + AMP + 3-[(3aS,4S,7aS)-7a-methyl-1,5-dioxo-octahydro-1H-inden-4-yl]propanoyl-CoA ⇌ CoA + ATP + 9,17-dioxo-1,2,3,4,10,19-hexanorandrostan-5-oate | intracellular | 6.2.1.3 | - | -
MNXR63945_i | H(+) + diphosphate(3-) + GTP ⇌ H(+) + guanosine 3'-diphosphate 5'-triphosphate + H2O | intracellular | 3.1.7.2 | - | -
MNXR5047_i | H2O + thiamine(1+) monophosphate(2-) ⇌ thiamine(1+) + phosphate | intracellular | 3.1.3.2 | - | -
MNXR57101_i | H(+) + AMP + Thiamine diphosphate ⇌ ATP + thiamine(1+) | intracellular | 2.7.6.2 | MetaCyc_GJP4_2537_MONOMER | -
MNXR21687_i | 5'-deoxy-5'-fluoroadenosine + phosphate ⇌ 5-fluoro-5-deoxy-D-ribose-1-phosphate + adenine | intracellular | 2.4.2.1 | MetaCyc_GJP4_1142_MONOMER | -
MNXR21667_i | 5'-chloro-5'-deoxyadenosine + phosphate ⇌ 5-chloro-5-deoxyribose 1-phosphate + adenine | intracellular | 2.4.2.1 | MetaCyc_GJP4_1142_MONOMER | -
MNXR24137_i | uracil + an AP(apurinic or apyrimidinic) site created by glycosylic bond cleavage ⇌ a DNA with uracil | intracellular | 3.2.2.27 | MetaCyc_GJP4_2451_MONOMER | -
MNXR7457_i: 2'-Deoxyribonucleoside diphosphate:oxidized-thioredoxin 2'-oxidoreductase | thioredoxin + ribonucleoside diphosphate ⇌ thioredoxin disulfide + H2O + 2'-deoxyribonucleoside diphosphate | intracellular | 1.17.4.1 | MetaCyc_GJP4_1181_MONOMER or MetaCyc_GJP4_2909_MONOMER or MetaCyc_GJP4_2910_MONOMER | -
MNXR64198_i | thioredoxin ⇌ thioredoxin disulfide + 2 e(-) | intracellular | - | - | -
MNXR63926_i | thioredoxin + alkyl hydroperoxide ⇌ thioredoxin disulfide + H2O + a primary alcohol | intracellular | 1.11.1.15 | MetaCyc_GJP4_1797_MONOMER | -
MNXR23095_i | glutathione + intracellular S0 ⇌ S-sulfanylglutathionate(1-) | intracellular | - | - | -
MNXR37333_i | 2 H(+) + 2 S-sulfanylglutathionate(1-) ⇌ bisorganyltrisulfane + hydrogen sulfide | intracellular | - | - | -
MNXR9881_i | 2 H2O + CTP(3-) ⇌ H(+) + 2 H(+) + CMP + 2 phosphate | intracellular | 3.6.1.5 | - | -
MNXR18591_i: R09093 | (6R)-5,10-methylenetetrahydrofolate + H2O ⇌ formaldehyde + (6S)-5,6,7,8-tetrahydrofolate | intracellular | - | - | -
MNXR6753_i: Bromochloromethane halidohydrolase | H2O + bromochloromethane ⇌ 2 H(+) + Cl(-) + formaldehyde + bromide | intracellular | 3.8.1.1 | MetaCyc_GJP4_2835_MONOMER | -
MNXR18699_i | H(+) + 3,5-dichloro-2-methyl-muconolactone ⇌ Cl(-) + 3-chloro-2-methyl-dienelactone | intracellular | 4.5.1.- | - | -
MNXR10796_i | H2O + 3-chloro-2-methyl-dienelactone ⇌ 3 H(+) + 3-chloro-2-methyl-maleylacetate | intracellular | - | - | -
MNXR16061_i: R05391 | 3-chloro-cis,cis-muconate(2-) ⇌ 4-carboxylatomethylenebut-2-en-4-olide + Cl(-) | intracellular | 5.5.1.7 | MetaCyc_GJP4_1315_MONOMER | -
MNXR62026_i | (6S)-5,6,7,8-tetrahydrofolate + N-formylmethionyl-tRNA(fMet) ⇌ 10-formyltetrahydrofolate(2-) + L-methionyl-tRNA(fMet) | intracellular | 2.1.2.9 | MetaCyc_GJP4_2547_MONOMER | -
MNXR61965_i | keto-D-fructuronate ⇌ D-glucuronate | intracellular | 5.3.1.12 | - | -
MNXR22557_i | pyruvate + hydroxylamine ⇌ H2O + pyruvate oxime | intracellular | - | - | -
MNXR61854_i | pyruvate + N-acetyl-alpha-D-mannosamine ⇌ N-acetylneuraminate | intracellular | 4.1.3.3 | MetaCyc_GJP4_2217_MONOMER | -
MNXR3449_i: 3-mercaptopyruvate:cyanide sulfurtransferase | H(+) + pyruvate + isothiocyanic acid ⇌ H(+) + 3-mercaptopyruvate + hydrogen cyanide | intracellular | 2.8.1.2 | MetaCyc_GJP4_1464_MONOMER | -
MNXR63102_i | H2O + (R)-4-hydroxymandelonitrile beta-D-glucoside ⇌ beta-D-glucose + hydrogen cyanide + 4-hydroxybenzaldehyde | intracellular | 3.2.1.21 | MetaCyc_GJP4_73_MONOMER | -
MNXR61839_i | H2O + 6-phosphonato-beta-D-glucosyl-(1->4)-D-glucose(2-) ⇌ beta-D-glucose + beta-D-glucose 6-phosphate(2-) | intracellular | 3.2.1.86 | MetaCyc_GJP4_434_MONOMER or MetaCyc_GJP4_823_MONOMER or MetaCyc_GJP4_2858_MONOMER or MetaCyc_GJP4_2998_MONOMER or MetaCyc_GJP4_3014_MONOMER or MetaCyc_GJP4_3034_MONOMER or MetaCyc_GJP4_3048_MONOMER or MetaCyc_GJP4_3054_MONOMER | -
MNXR24841_i | H2O + alpha,alpha-trehalose 6-phosphate(2-) ⇌ beta-D-glucose + beta-D-glucose 6-phosphate(2-) | intracellular | 3.2.1.93 | MetaCyc_GJP4_3010_MONOMER | -
MNXR20531_i | H2O + maltose 6'-phosphate(2-) ⇌ beta-D-glucose + beta-D-glucose 6-phosphate(2-) | intracellular | 3.2.1.122 | MetaCyc_GJP4_1259_MONOMER or MetaCyc_GJP4_2974_MONOMER | -
MNXR19791_i | beta-D-glucose + a 1,4-β-D-glucan ⇌ a 1,4-β-D-glucan | intracellular | 3.2.1.74 | MetaCyc_GJP4_73_MONOMER | -
MNXR23025_i | H2O + cis-beta-D-glucosyl-2-hydroxycinnamate ⇌ beta-D-glucose + cis-2-coumarate | intracellular | 3.2.1.21 | MetaCyc_GJP4_73_MONOMER | -
MNXR63103_i | H2O + linustatin ⇌ beta-D-glucose + linamarin | intracellular | 3.2.1.21 | MetaCyc_GJP4_73_MONOMER | -
MNXR10073_i: cellobiose glucohydrolase | 2 beta-D-glucose ⇌ beta-cellobiose + H2O | intracellular | 3.2.1.108, 3.2.1.21, 3.2.1.74 | MetaCyc_GJP4_73_MONOMER | -
MNXR63104_i | H2O + neolinustatin ⇌ beta-D-glucose + lotaustralin | intracellular | 3.2.1.21 | MetaCyc_GJP4_73_MONOMER | -
MNXR49061_i | beta-D-glucose + a non glucosylated glucose acceptor ⇌ beta-D-glucoside + H2O | intracellular | 3.2.1.21 | MetaCyc_GJP4_73_MONOMER | -
MNXR63976_i | H2O + methyl β-D-glucoside 6-phosphate ⇌ methanol + beta-D-glucose 6-phosphate(2-) | intracellular | 3.2.1.86 | MetaCyc_GJP4_434_MONOMER or MetaCyc_GJP4_823_MONOMER or MetaCyc_GJP4_2858_MONOMER or MetaCyc_GJP4_2998_MONOMER or MetaCyc_GJP4_3014_MONOMER or MetaCyc_GJP4_3034_MONOMER or MetaCyc_GJP4_3048_MONOMER or MetaCyc_GJP4_3054_MONOMER | -
MNXR19759_i | beta-D-fructofuranose + beta-D-glucose 6-phosphate(2-) ⇌ sucrose 6(F)-phosphate(2-) + H2O | intracellular | 3.2.1.26 | MetaCyc_GJP4_1781_MONOMER | -
MNXR30608_i: citrate hydroxymutase | isocitrate(3-) ⇌ citrate | intracellular | 4.2.1.3 | CDR20291_0763 | -
MNXR6217_i: 3-isopropylmalate dehydratase | (2S)-2-isopropylmalate(2-) ⇌ (2R,3S)-3-isopropylmalate(2-) | intracellular | 4.2.1.33 | CDR20291_0843 or CDR20291_0844 or MetaCyc_GJP4_918_MONOMER or MetaCyc_GJP4_919_MONOMER | -
MNXR11794_i: ATP:D-hexose 6-phosphotransferase | H(+) + D-hexose 6-phosphate + ADP ⇌ D-hexose + ATP | intracellular | 2.7.1.1 | MetaCyc_GJP4_2213_MONOMER or MetaCyc_GJP4_2429_MONOMER | -
MNXR10991_i | H(+) + N-carbamoylglycine ⇌ hydantoin + H2O | intracellular | 3.5.2.2 | MetaCyc_GJP4_1698_MONOMER or MetaCyc_GJP4_2068_MONOMER or MetaCyc_GJP4_3114_MONOMER | -
MNXR2850_i | D-galacturonate ⇌ D-tagaturonate | intracellular | 5.3.1.12 | - | -
MNXR20040_i | a negatively supercoiled DNA ⇌ a relaxed DNA | intracellular | 5.99.1.2 | MetaCyc_GJP4_1194_MONOMER or MetaCyc_GJP4_1872_MONOMER or MetaCyc_GJP4_2251_MONOMER or MetaCyc_GJP4_2371_MONOMER | -
MNXR20028_i | a 3'-terminal unsaturated sugar + a 5'-phosphopolynucleotide ⇌ a DNA containing abasic site | intracellular | 4.2.99.18 | MetaCyc_GJP4_564_MONOMER | -
MNXR19648_i | an AP(apurinic or apyrimidinic) site created by glycosylic bond cleavage ⇌ AP site removed from DNA | intracellular | 3.1.21.2 | MetaCyc_GJP4_559_MONOMER | -
MNXR20373_i | H(+) + alpha-D-galactose 1-phosphate(2-) + ADP ⇌ ATP + alpha-D-galactose | intracellular | 2.7.1.6 | - | -
MNXR8754_i | beta-D-galactose ⇌ alpha-D-galactose | intracellular | 5.1.3.3, 5.1.3.- | MetaCyc_GJP4_3346_MONOMER | -
MNXR61702_i | A + alpha-D-mannose ⇌ H2O + alpha-D-mannoside | intracellular | 3.2.1.24 | MetaCyc_GJP4_2532_MONOMER or MetaCyc_GJP4_3004_MONOMER | -
MNXR37040_i: beta-Lactamhydrolase | beta-lactam + H2O ⇌ a substituted β-amino acid | intracellular | 3.5.2.6 | MetaCyc_GJP4_473_MONOMER | -
MNXR3428_i: 2-O-(6-phospho-alpha-D-mannosyl)-D-glycerate 6-phosphomannohydrolase | H2O + 2-O-(6-phospho-alpha-D-mannosyl)-D-glycerate ⇌ D-glycerate + D-mannopyranose 6-phosphate(2-) | intracellular | 3.2.1.170 | MetaCyc_GJP4_2532_MONOMER or MetaCyc_GJP4_3004_MONOMER | -
MNXR5372_i | H(+) + D-xylulose 5-phosphate(2-) + ADP ⇌ ATP + D-xylulose | intracellular | 2.7.1.17 | MetaCyc_GJP4_2979_MONOMER | -
MNXR32942_i | aldehydo-D-xylose ⇌ D-xylulose | intracellular | 5.3.1.5 | MetaCyc_GJP4_2978_MONOMER | -
MNXR726_i: ATP:1,6-anhydro-N-acetylmuramate 6-phosphotransferase | H2O + 1,6-anhydro-N-acetyl-beta-muramate + ATP ⇌ H(+) + N-acetyl-beta-muramate 6-phosphate + ADP | intracellular | 2.7.1.170 | MetaCyc_GJP4_2966_MONOMER | -
MNXR20567_i | H(+) + N-acetyl-D-glucosamine 6-phosphate + ADP ⇌ N-acetyl-beta-D-glucosamine + ATP | intracellular | 2.7.1.59 | MetaCyc_GJP4_1563_MONOMER | -
MNXR20792_i | (S)-4,5-dihydroxypentane-2,3-dione ⇌ (2S,4S)-2-methyl-2,4-dihydroxydihydrofuran-3-one | intracellular | - | - | -
MNXR20794_i | H2O + (2S,4S)-2-methyl-2,4-dihydroxydihydrofuran-3-one ⇌ (2S,4S)-2-methyl-2,3,3,4-tetrahydroxytetrahydrofuran | intracellular | - | - | -
MNXR63002_i | 2-Hydroxy-2,4-pentadienoate ⇌ (3Z)-2-oxopent-3-enoate | intracellular | - | - | -
MNXR56429_i | H(+) + serine zwitterion + phosphate ⇌ H(+) + O-phosphonatooxyserine(2-) + H2O | intracellular | 3.1.3.3 | MetaCyc_GJP4_385_MONOMER | -
MNXR21193_i | 2 H(+) + (5R)-5,6-dihydro-5-(thymidin-7-yl)thymidine (in DNA) ⇌ thymidylyl-(3'-5')-thymidylate (in DNA) | intracellular | 4.1.99.14 | MetaCyc_GJP4_350_MONOMER | -
MNXR49336_i | peptidylproline (ω = 180) ⇌ peptidylproline (ω = 0) | intracellular | 5.2.1.8 | MetaCyc_GJP4_410_MONOMER or MetaCyc_GJP4_1279_MONOMER or MetaCyc_GJP4_1486_MONOMER | -
MNXR9339_i | H2O + adenosylcobalamin 5'-phosphate ⇌ adenosylcobalamin + phosphate | intracellular | 3.1.3.73 | - | -
MNXR62102_i | ATP + cob(I)yrinate a,c-diamide ⇌ adenosylcob(III)yrinate a,c-diamide + triphosphate(4-) | intracellular | 2.5.1.17 | - | -
MNXR24072_i | H(+) + 2-chloro-4-methyl-cis,cis-muconate ⇌ 5-chloro-3-methyl-cis-dienelactone | intracellular | - | MetaCyc_GJP4_1315_MONOMER | -
MNXR24194_i | a DNA segment ⇌ a DNA segment in reverse orientation | intracellular | 5.99.1.- | MetaCyc_GJP4_1084_MONOMER or MetaCyc_GJP4_1249_MONOMER | -
MNXR61732_i | H2O + a glycopeptide-D-mannosyl-N4-(N-acetyl-D-glucosaminyl)2-asparagine ⇌ a glycopeptide-D-mannosyl-N4-N-acetyl-D-glucosamine + N-acetyl-D-glucosamine-asparagine | intracellular | 3.2.1.96 | MetaCyc_GJP4_965_MONOMER or MetaCyc_GJP4_1225_MONOMER | -
MNXR63873_i | single-stranded DNA ⇌ a short RNA Segment | intracellular | 2.7.7.- | MetaCyc_GJP4_1383_MONOMER | -
RXN-14006 | S-methyl-5-thio-D-ribulose 1-phosphate(2-) ⇌ 1-methylthio-xylulose 5-phosphate: C6H11O7PS | intracellular | - | - | -
MNXR62226_i | glycolaldehyde + 2-amino-6-(hydroxymethyl)-7,8-dihydropteridin-4-ol ⇌ 7,8-dihydromonapterin | intracellular | 4.1.2.25 | MetaCyc_GJP4_1380_MONOMER | -
MNXR9192_i | a tRNA pseudouridine13 ⇌ a tRNA uridine13 | intracellular | 5.4.99.27 | MetaCyc_GJP4_153_MONOMER | -
MNXR9193_i | a tRNA pseudouridine32 ⇌ a tRNA uridine32 | intracellular | 5.4.99.28 | MetaCyc_GJP4_153_MONOMER | -
MNXR9191_i | a tRNA pseudouridine65 ⇌ a tRNA uridine65 | intracellular | 5.4.99.26 | MetaCyc_GJP4_153_MONOMER | -
MNXR63871_i | ADP + single-stranded DNA + phosphate ⇌ a supercoiled duplex DNA + ATP | intracellular | - | MetaCyc_GJP4_407_MONOMER or MetaCyc_GJP4_752_MONOMER or MetaCyc_GJP4_973_MONOMER or MetaCyc_GJP4_1680_MONOMER or MetaCyc_GJP4_1874_MONOMER or MetaCyc_GJP4_2164_MONOMER or MetaCyc_GJP4_2522_MONOMER or MetaCyc_GJP4_3608_MONOMER | -
MNXR61689_i | H2O + chitin ⇌ chitodextrin | intracellular | 3.2.1.14 | MetaCyc_GJP4_1362_MONOMER | -
MNXR62644_i | H2O + chitodextrin ⇌ beta-D-GlcpNAc-(1->4)-beta-D-GlcpNAc-(1->4)-beta-D-GlcpNAc | intracellular | 3.2.1.14 | MetaCyc_GJP4_1362_MONOMER | -
MNXR62643_i | H2O + chitodextrin ⇌ N,N'-diacetylchitobiose | intracellular | 3.2.1.14 | MetaCyc_GJP4_1362_MONOMER | -
MNXR37580_i | H2O + chitin ⇌ N,N'-diacetylchitobiose | intracellular | 3.2.1.- | MetaCyc_GJP4_1362_MONOMER | -
MNXR63919_i | 3-trans,5-cis-tetradecadienoyl-CoA ⇌ 2-trans,5-cis-tetradecadienoyl-CoA | intracellular | - | - | -
MNXR24269_i | H2O + 2-trans,5-cis-tetradecadienoyl-CoA ⇌ 3-hydroxy-5-cis-tetradecenoyl-CoA | intracellular | - | - | -
MNXR24206_i | an insertion sequence element IS30 ⇌ an insertion sequence IS30 with integrated transposon | intracellular | 2.7.7.- | MetaCyc_GJP4_2057_MONOMER or MetaCyc_GJP4_2376_MONOMER or MetaCyc_GJP4_2789_MONOMER | -
MNXR19655_i | DNA combined with exogenous DNA to form a recombinational junction ⇌ resolution of recombinational junction formation of two intact strands | intracellular | 3.1.22.4 | MetaCyc_GJP4_1205_MONOMER or MetaCyc_GJP4_2776_MONOMER | -
MNXR20037_i | a cis-Δ3-decenoyl-[acp] ⇌ a trans-Δ2-decenoyl-[acp] | intracellular | 5.3.3.14 | - | -
MNXR9190_i | a tRNA pseudouridine55 ⇌ a tRNA uridine55 | intracellular | 5.4.99.25 | MetaCyc_GJP4_153_MONOMER or MetaCyc_GJP4_995_MONOMER or MetaCyc_GJP4_2560_MONOMER or MetaCyc_GJP4_3507_MONOMER | -
MNXR37937_i | glycerone + D-glyceraldehyde 3-phosphate ⇌ beta-D-fructofuranose 6-phosphate(2-) | intracellular | 4.1.2.- | MetaCyc_GJP4_2095_MONOMER | -
MNXR61727_i | H2O + a (1→4)-β-D-xylan ⇌ xylotetraose | intracellular | 3.2.1.8 | - | -
MNXR61705_i | H2O + xylotetraose ⇌ beta-D-xylose | intracellular | 3.2.1.37 | MetaCyc_GJP4_74_MONOMER | -
MNXR24228_i | GlcNAc-1,6-anhMurNAc-L-Ala-γ-D-Glu-DAP-D-Ala + H2O ⇌ N-acetyl-β-D-glucosamine(anhydrous)-N-acetylmuramate + L-alanyl-gamma-D-glutamyl-meso-diaminopimelate-D-alanine | intracellular | 3.5.1.28 | MetaCyc_GJP4_790_MONOMER or MetaCyc_GJP4_970_MONOMER or MetaCyc_GJP4_971_MONOMER or MetaCyc_GJP4_1543_MONOMER or MetaCyc_GJP4_2167_MONOMER or MetaCyc_GJP4_2729_MONOMER | -
MNXR55552_i | H(+) + guanosine 3',5'-bis(diphosphate) + AMP ⇌ ATP + GDP(2-) | intracellular | 2.7.6.5 | MetaCyc_GJP4_2713_MONOMER | -
MNXR63988_i | H2O + dGDP + an oxidized NrdH glutaredoxin-like protein ⇌ GDP(2-) + a reduced NrdH glutaredoxin-like protein | intracellular | 1.17.4.- | - | -
MNXR62119_i | CDP + an oxidized NrdH glutaredoxin-like protein ⇌ H2O + dCDP + a reduced NrdH glutaredoxin-like protein | intracellular | 1.17.4.- | - | -
MNXR63986_i | UDP + a reduced NrdH glutaredoxin-like protein ⇌ H2O + dUDP + an oxidized NrdH glutaredoxin-like protein | intracellular | 1.17.4.- | - | -
MNXR63987_i | H2O + dADP + an oxidized NrdH glutaredoxin-like protein ⇌ ADP + a reduced NrdH glutaredoxin-like protein | intracellular | 1.17.4.- | - | -
MNXR62606_i | H2O + Asn-tRNA(Asn) ⇌ 2 H(+) + L-asparagine zwitterion + tRNA(Asn) | intracellular | 3.1.1.29 | MetaCyc_GJP4_3423_MONOMER | -
MNXR61873_i | H2O + N-substituted aminoacyl-tRNA ⇌ an N-substituted amino acid + polynucleotide | intracellular | 3.1.1.29 | MetaCyc_GJP4_3423_MONOMER | -
MNXR63853_i | polynucleotide ⇌ tRNA containing 5,6-dihydrouridine | intracellular | - | MetaCyc_GJP4_3478_MONOMER | -
MNXR49556_i | an epoxyqueuosine34 in tRNA ⇌ queuosine at position 34 of a tRNA | intracellular | - | - | -
MNXR23438_i | H2O + 7H-purine ⇌ 2 H(+) + 8-hydroxypurine | intracellular | - | - | -
MNXR23439_i | H2O + 8-hydroxypurine ⇌ 6,8-dihydroxypurine | intracellular | - | - | -
MNXR23436_i | H2O + hypoxanthine ⇌ 6,8-dihydroxypurine | intracellular | - | - | -
MNXR63612_i | H2O + 6,8-dihydroxypurine ⇌ 4 H(+) + urate | intracellular | - | - | -
MNXR23440_i | H2O + 7H-purine ⇌ 2 H(+) + hypoxanthine | intracellular | - | - | -
MNXR2316_i | (6R)-5,10-methenyltetrahydrofolate + ADP + phosphate ⇌ (6S)-5-formyltetrahydrofolate(2-) + ATP | intracellular | 6.3.3.2 | MetaCyc_GJP4_3376_MONOMER | -
MNXR38077_i | H(+) + ADP + D-tagatofuranose 6-phosphate(2-) ⇌ ATP + keto-D-tagatose | intracellular | 2.7.1.101 | MetaCyc_GJP4_3357_MONOMER | -
MNXR21669_i | H2O + 5-chloro-4-hydroxy-2-oxopentanoate ⇌ 5-chloro-5-deoxy-D-ribonate | intracellular | 4.2.1.- | MetaCyc_GJP4_2005_MONOMER | -
MNXR62778_i | H(+) + H2O + N-methylmyosmine ⇌ H(+) + pseudooxynicotine | intracellular | - | - | -
MNXR61609_i | H(+) + a purine diphosphate + adenosylcobinamide phosphate(1-) ⇌ a purine triphosphate + adenosylcobinamide | intracellular | 2.7.1.156 | MetaCyc_GJP4_3344_MONOMER | -
MNXR11325_i | H(+) + GMP(3-) + adenosylcobalamin 5'-phosphate ⇌ adenosylcobinamide-GDP + alpha-ribazole 5'-phosphate(2-) | intracellular | 2.7.8.26 | MetaCyc_GJP4_3343_MONOMER | -
MNXR63918_i | H2O + 3-trans,5-cis-tetradecadienoyl-CoA ⇌ H(+) + CoA + 3-trans,5-cis-tetradecadienoate | intracellular | 3.1.2.- | MetaCyc_GJP4_1967_MONOMER | -
MNXR64180_i | a quinone + shikimate ⇌ a quinol + 3-Dehydroshikimate | intracellular | 1.1.5.8 | MetaCyc_GJP4_1813_MONOMER | -
RXN-14026 | CMP + H2O ⇌ cytidine + phosphate | intracellular | - | MetaCyc_GJP4_2501_MONOMER | -
MNXR62124_i | (S)-4,5-dihydroxypentane-2,3-dione ⇌ (2R,4S)-2-methyl-2,4-dihydroxydihydrofuran-3-one | intracellular | - | - | -
MNXR62125_i | H2O + (2R,4S)-2-methyl-2,4-dihydroxydihydrofuran-3-one ⇌ (2R,4S)-2-methyltetrahydrofuran-2,3,3,4-tetrol | intracellular | - | - | -
MNXR61980_i | CoA + O-succinyl-L-homoserinate(1-) ⇌ L-homoserine zwitterion + succinyl-CoA | intracellular | 2.3.1.46 | MetaCyc_GJP4_1801_MONOMER | -
MNXR64196_i | H2O + (S)-2,3,4,5-tetrahydrodipicolinate(2-) + succinyl-CoA ⇌ CoA + L-2-succinylamino-6-oxoheptanedioate(3-) | intracellular | 2.3.1.117 | MetaCyc_GJP4_3167_MONOMER | -
MNXR59119_i: ATP:protein phosphotransferase | ATP + protein polypeptide chain ⇌ a phosphoprotein + ADP | intracellular | 2.7.1.13, 2.7.11.1, 2.7.11.10, 2.7.11.11, 2.7.11.12, 2.7.11.13, 2.7.11.17, 2.7.11.21, 2.7.11.22, 2.7.11.24, 2.7.11.25, 2.7.11.30, 2.7.11.8, 2.7.11.9, 2.7.12.1, 2.7.12.2 | MetaCyc_GJP4_1_MONOMER or MetaCyc_GJP4_2132_MONOMER or MetaCyc_GJP4_3312_MONOMER | -
MNXR24324_i | AMP + RNase II substrate with no poly-A tail ⇌ RNase II poly-A substrate mRNA | intracellular | 3.1.13.1 | MetaCyc_GJP4_1077_MONOMER or MetaCyc_GJP4_1361_MONOMER or MetaCyc_GJP4_1555_MONOMER or MetaCyc_GJP4_2503_MONOMER | -
MNXR48354_i | a tRNA pseudouridine38-40 ⇌ a tRNA uridine38-40 | intracellular | 5.4.99.12 | MetaCyc_GJP4_153_MONOMER or MetaCyc_GJP4_1234_MONOMER or MetaCyc_GJP4_1760_MONOMER | -
BIOMASS_REACTION | glycine + L-tyrosine zwitterion + L-aspartate(1-) + L-lysinium(1+) + L-threonine zwitterion + L-isoleucine zwitterion + L-leucine zwitterion + L-valine zwitterion + L-argininium(1+) + L-asparagine zwitterion + glutamate(1-) + L-glutamine zwitterion + L-proline + L-histidine zwitterion + L-alanine zwitterion + L-serine + L-cysteine zwitterion + L-methionine zwitterion + L-phenylalanine + L-tryptophan zwitterion + AMP + GMP(3-) + CMP + UMP(2-) + dAMP + dGMP(2-) + dCMP(2-) + dTMP + glycogen + ATP → ADP + phosphate + biomass | biomass | - | - | -
MNXR19827_i | polypeptide ⇌ 2 polypeptide | intracellular | 3.4.11.-, 3.4.11.2, 3.4.21.- | MetaCyc_GJP4_1611_MONOMER or MetaCyc_GJP4_3192_MONOMER | -
MNXR20341_i | H2O + long chain polyphosphate ⇌ long chain polyphosphate + phosphate | intracellular | 3.6.1.11 | MetaCyc_GJP4_3412_MONOMER | -